KBase model GCF_000024185.1: Vitamin B6 metabolism
Organism: Methanobrevibacter ruminantium M1
7 reactions and 3 genes.
The model file names no subsystems; reactions are grouped by the subsystem or pathway that their identifiers have in BiGG, VMH, KEGG or MetaCyc, so a group may be only a fragment of its pathway.

1. ATP:pyridoxal 5'-phosphotransferase (rxn00124_c0), EC 2.7.1.35
   ATP + Pyridoxal <-> ADP + Pyridoxal phosphate + H+  (cytosol)
   Genes: MRU_RS01000

2. O-Phospho-4-hydroxy-L-threonine phospho-lyase (adding water) (rxn03446_c0), EC 4.2.3.1
   H2O + 4-(Phosphonooxy)-threonine -> Phosphate + 4-Hydroxy-L-threonine  (cytosol)
   Genes: thrC

3. ATP:pyridoxine 5'-phosphotransferase (rxn01396_c0), EC 2.7.1.-, 2.7.1.35
   ATP + Pyridoxol <-> ADP + H+ + Pyridoxine phosphate  (cytosol)
   Genes: MRU_RS01000

4. Pyridoxine 5-phosphate:oxygen oxidoreductase (deaminating) (rxn00209_c0), EC 1.4.3.5
   O2 + Pyridoxine phosphate -> Pyridoxal phosphate + H2O2  (cytosol)
   Genes: MRU_RS01145

5. ATP:pyridoxal 5'-phosphotransferase (rxn01807_c0), EC 2.7.1.35
   ATP + PM <-> ADP + H+ + Pyridoxamine phosphate  (cytosol)
   Genes: MRU_RS01000

6. Pyridoxamine-5'-phosphate:oxygen oxidoreductase (deaminating) (rxn00208_c0), EC 1.4.3.5
   H2O + O2 + Pyridoxamine phosphate -> NH3 + Pyridoxal phosphate + H2O2  (cytosol)
   Genes: MRU_RS01145

7. Pyridoxal 5-phosphate synthase (rxn05144_c0)
   L-Glutamine + Glyceraldehyde3-phosphate + D-Ribulose5-phosphate -> 3 H2O + Phosphate + Pyridoxal phosphate + L-Glutamate + H+  (cytosol)